# Flagellar assembly - Pseudomonas sp. SD17-1
KEGG pathway psdd02040
Organism: Pseudomonas sp. SD17-1 (Prokaryotes > Bacteria > other Gammaproteobacteria > Pseudomonas)
Genes are placed on KEGG's reference pathway by orthology. The organism may not use every step.
Only part of this genome's gene assignments is listed here.
Class: Cellular Processes > Cell motility

Genes
- flgB (N0B28_07800): flagellar basal-body rod protein FlgB [K02387]
- flgH (N0B28_07835): flagellar L-ring protein FlgH [K02393]
- flhA (N0B28_08020): flagellar biosynthesis protein FlhA [K02400]
- flhB (N0B28_08015): flagellar biosynthesis protein FlhB [K02401]
- fliE (N0B28_07930): flagellar hook-basal body complex protein FliE [K02408]
- fliI (N0B28_07950): flagellum-specific ATP synthase [K02412; EC 7.4.2.8]
- fliM (N0B28_07985): flagellar motor switch protein FliM [K02416]
- fliP (N0B28_08000): flagellar biosynthesis protein FliP [K02419]
- rpoD (N0B28_24005): RNA polymerase primary sigma factor [K03086]
- fleQ (N0B28_07915): sigma-54 dependent transcriptional regulator, flagellar regulatory protein [K10941]
